TCA Cycle (SMP0519566)

Organism: Providencia rettgeri DSM 1131
Category: Metabolite Pathway / Metabolic
Propagated by homology from SMP0000802

Summary:
The citric acid cycle (also named tricarboxylic acid (TCA) cycle or the Krebs cycle), is a collection of 9 enzyme-catalyzed chemical reactions that occur in all living cells undergoing aerobic respiration. The citric acid cycle itself was officially identified in 1937 by Hans Adolf Krebs, who received the Nobel Prize for this discovery in 1953. In eukaryotes, the citric acid cycle occurs in the mitochondria. In prokaryotes, the TCA cycle occurs in the cytoplasm. The TCA cycle starts with acetyl-CoA, which is the “fuel†for the entire cycle. This important molecule comes from the breakdown of glycogen (a stored form of glucose), fats, and many amino acids. At beginning, acetyl-CoA first transfers its 2-carbon acetyl group to the 4-carbon acceptor compound called oxaloacetate to form the 6-carbon compound (citrate) for which the cycle is named. The resulting citrate will have numbers of chemical transformations, whereby it loses one carboxyl group (leading to the 5-carbon compound called alpha-ketoglutarate) and then a second carboxyl group (leading to the 4-carbon compound called succinate). Succinate molecule is further oxidized to fumarate, then malate and finally oxaloacetate. The regeneration of the 4-carbon oxaloacetate, allows the TCA cycle to continue. Oxidation step generates energy that is transferring energy-rich electrons for NAD+ to form NADH in TCA cycle. Each acetyl group will generate 3 NADH in TCA cycle.